Thiamine metabolism in Lactobacillus helveticus R0052
Subsystem of AGORA2 Lactobacillus helveticus R0052, a genome-scale metabolic model of Lactobacillus helveticus R0052, version 2.01. It holds 11 reactions and 14 genes.
Reactions are grouped by the subsystem they have in other AGORA2 strains.

- 5-amino-1-(5-phospho-D-ribosyl)imidazole + H2O → 4-Amino-5-hydroxymethyl-2-methylpyrimidine + glycolaldehyde + 0.5 O2 + phosphate in the cytoplasm. 4-amino-5-hydroxymethyl-2-methylpyrimidine synthetase, no gene assigned. MetaNetX MNXR80464.
- 4-Amino-5-hydroxymethyl-2-methylpyrimidine + ATP → 4-Amino-2-methyl-5-phosphomethylpyrimidine + ADP + H+ in the cytoplasm. hydroxymethylpyrimidine kinase (ATP) (EC 2.7.1.49), encoded by R0052_RS10175. MetaNetX MNXR2985.
- 4-Amino-2-methyl-5-phosphomethylpyrimidine + ATP → 2-Methyl-4-amino-5-hydroxymethylpyrimidine diphosphate + ADP in the cytoplasm. phosphomethylpyrimidine kinase (EC 2.7.4.7), encoded by 880633.7.75_18.peg. MetaNetX MNXR69768.
- 2-Methyl-4-amino-5-hydroxymethylpyrimidine diphosphate + 4-Methyl-5-(2-phosphoethyl)-thiazole + H+ → Diphosphate + Thiamin monophosphate in the cytoplasm. thiamine-phosphate diphosphorylase (EC 2.5.1.3), no gene assigned. MetaNetX MNXR55960.
- H2O + Thiamin monophosphate → phosphate + Thiamin in the cytoplasm. Thiamin Phosphatase (EC 3.1.3.1, 3.1.3.100, 3.1.3.2), no gene assigned. KEGG R02135; MetaNetX MNXR104823.
- ATP + Thiamin → AMP + H+ + Thiamine diphosphate in the cytoplasm. Thiamin Pyrophosphokinase (Ec 2.7.6.2), encoded by R0052_RS04125. KEGG R00619; MetaNetX MNXR104886.
- H2O + Thiamine diphosphate → H+ + phosphate + Thiamin monophosphate in the cytoplasm. Thiamin Pyrophosphatase (EC 3.6.1.-, 3.6.1.15), encoded by AADV52_RS10755. KEGG R00615; MetaNetX MNXR104756.
- ATP + Thiamin monophosphate → ADP + Thiamine diphosphate in the cytoplasm. thiamine-phosphate kinase (EC 2.7.4.16), encoded by R0052_RS04710 or AADV52_RS02375.
- H2O + Thiamin → 4-Amino-5-hydroxymethyl-2-methylpyrimidine + 4-Methyl-5-(2-hydroxyethyl)-thiazole + H+ in the cytoplasm. thiaminase (EC 3.5.99.2), encoded by nagB or R0052_RS10585. MetaNetX MNXR5106.
- Adenylyl-[ThiS protein] + S-sulfanylcysteine-[IscS protein] + NADPH ⇌ AMP + HS-[IscS protein] + NADP+ + Thiocarboxy-[ThiS protein] in the cytoplasm. tRNA uracil 4-sulfurtransferase, encoded by 880633.7.811_15.peg.
- ATP + L-cysteine + 1-deoxy-D-xylulose 5-phosphate + L-tyrosine → 4-Hydroxy-benzyl alcohol + 4-Methyl-5-(2-phosphoethyl)-thiazole + L-alanine + AMP + CO2 + H2O + H+ + Diphosphate in the cytoplasm. thiazole phosphate synthesis, encoded by unknown genes and R0052_RS00140 and unknown genes and (AADV52_RS05640 or AADV52_RS04480 or R0052_RS06770 or AADV52_RS04700). MetaNetX MNXR69971.

Genes: R0052_RS10175, 880633.7.75_18.peg, AADV52_RS10755, 880633.7.811_15.peg, R0052_RS00140, AADV52_RS05640, AADV52_RS04480, R0052_RS06770, AADV52_RS04700, R0052_RS04125, nagB, R0052_RS10585, R0052_RS04710, AADV52_RS02375